Pentose phosphate pathway in Ligilactobacillus salivarius
Subsystem of Lactobacillus salivarius strain AH4231 (Tjmoutinho/Lactobacillus), a genome-scale metabolic model of Ligilactobacillus salivarius. It holds 13 reactions and 16 genes.
The model file names no subsystems; reactions are grouped by the subsystem or pathway that their identifiers have in BiGG, VMH, KEGG or MetaCyc, so a group may be only a fragment of its pathway.

1. ATP:D-ribose 5-phosphotransferase, EC 2.7.1.15
   ATP + D-Ribose <-> ADP + H+ + ribose-5-phosphate  (cytosol)
   Genes: 1624__SBML_DOTGSBML_DOT__peg_._332

2. ATP:D-ribose-5-phosphate diphosphotransferase, EC 2.7.6.1
   ATP + ribose-5-phosphate <-> AMP + H+ + PRPP  (cytosol)
   Genes: 1624__SBML_DOTGSBML_DOT__peg_._1655 or 1624__SBML_DOTGSBML_DOT__peg_._224

3. Sedoheptulose-7-phosphate:D-glyceraldehyde-3-phosphate glycolaldehyde transferase, EC 2.2.1.1
   Glyceraldehyde3-phosphate + Sedoheptulose7-phosphate <-> ribose-5-phosphate + D-Xylulose5-phosphate  (cytosol)
   Genes: 1624__SBML_DOTGSBML_DOT__peg_._2038

4. D-Ribose 1,5-phosphomutase, EC 5.4.2.2, 5.4.2.7
   Ribose 1-phosphate <-> ribose-5-phosphate  (cytosol)
   Genes: 1624__SBML_DOTGSBML_DOT__peg_._1300

5. D-Ribulose-5-phosphate 3-epimerase, EC 5.1.3.1
   D-Ribulose5-phosphate <-> D-Xylulose5-phosphate  (cytosol)
   Genes: 1624__SBML_DOTGSBML_DOT__peg_._1957 or 1624__SBML_DOTGSBML_DOT__peg_._1598

6. D-Xylulose 5-phosphate D-glyceraldehyde-3-phosphate-lyase (adding phosphate; acetyl-phosphate-forming), EC 4.1.2.22, 4.1.2.9
   Phosphate + D-Xylulose5-phosphate -> H2O + Glyceraldehyde3-phosphate + Acetylphosphate  (cytosol)
   Genes: 1624__SBML_DOTGSBML_DOT__peg_._1550 or 1624__SBML_DOTGSBML_DOT__peg_._2046

7. sedoheptulose-7-phosphate:D-glyceraldehyde-3-phosphate glyceronetransferase, EC 2.2.1.2
   Glyceraldehyde3-phosphate + Sedoheptulose7-phosphate <-> D-fructose-6-phosphate + D-Erythrose4-phosphate  (cytosol)
   Genes: 1624__SBML_DOTGSBML_DOT__peg_._1977 or 1624__SBML_DOTGSBML_DOT__peg_._2039

8. ATP:2-dehydro-3-deoxy-D-gluconate 6-phosphotransferase, EC 2.7.1.178, 2.7.1.45
   ATP + 2-keto-3-deoxygluconate <-> ADP + H+ + 2-Keto-3-deoxy-6-phosphogluconate  (cytosol)
   Genes: 1624__SBML_DOTGSBML_DOT__peg_._1631

9. ATP:(R)-glycerate 2-phosphotransferase, EC 2.7.1.-, 2.7.1.165, 2.7.1.31
   ATP + Glycerate <-> ADP + H+ + 2-Phospho-D-glycerate  (cytosol)
   Genes: 1624__SBML_DOTGSBML_DOT__peg_._1698

10. Deoxyribokinase, EC 2.7.1.15
   ADP + H+ + deoxyribose-5-phosphate <-> ATP + Thyminose  (cytosol)
   Genes: 1624__SBML_DOTGSBML_DOT__peg_._332

11. beta-D-Glucose-6-phosphate:NADP+ 1-oxoreductase, EC 1.1.1.49
   NADP + beta-D-Glucose 6-phosphate <-> NADPH + H+ + 6-phospho-D-glucono-1-5-lactone  (cytosol)
   Genes: 1624__SBML_DOTGSBML_DOT__peg_._370

12. 6-Phospho-D-glucono-1,5-lactone lactonohydrolase, EC 3.1.1.31
   H2O + 6-phospho-D-glucono-1-5-lactone -> H+ + 6-Phospho-D-gluconate  (cytosol)
   Genes: 1624__SBML_DOTGSBML_DOT__peg_._1178

13. 6-Phospho-D-gluconate:NADP+ 2-oxidoreductase (decarboxylating), EC 1.1.1.351, 1.1.1.44
   NADP + 6-Phospho-D-gluconate -> NADPH + CO2 + D-Ribulose5-phosphate  (cytosol)
   Genes: 1624__SBML_DOTGSBML_DOT__peg_._611